Amino acid metabolism: Valine, Leucine and Isoleucine biosynthesis in an organism or community that the file does not name
Subsystem of SRR9205697.asm1 (Gibbons-Lab/2021_microbiome_course_data), a genome-scale metabolic model of an organism or community that the file does not name. It holds 3 reactions and 2 genes.
The model file names no subsystems; reactions are grouped by the subsystem or pathway that their identifiers have in BiGG, VMH, KEGG or MetaCyc, so a group may be only a fragment of its pathway.

1. Acetolactate synthase (step 2)
   2-(alpha-Hydroxyethyl)thiamine diphosphate + Pyruvate -> (S)-2-Acetolactate + Thiamine diphosphate  (cytosol)
   Genes: k141_66_30

2. Ketol-acid reductoisomerase
   (S)-2-Aceto-2-hydroxybutanoate -> (R)-3-Hydroxy-3-methyl-2-oxopentanoate  (cytosol)
   Genes: k141_66_28

3. Ketol-acid reductoisomerase, (R)-2,3-Dihydroxy-3-methylpentanoate forming
   (R)-3-Hydroxy-3-methyl-2-oxopentanoate + H+ + NADPH -> (R)-2,3-Dihydroxy-3-methylpentanoate + NADP+  (cytosol)
   Genes: k141_66_28

Genes: k141_66_30, k141_66_28